Lahtvee2016 - Automatically generated model for S. cerevisiae - etoh20_1 (BioModels MODEL1511100000): For modelling purposes
Organism: Saccharomyces cerevisiae
10 reactions.

1. Farnesene synthase
   2-trans,6-trans-farnesyl diphosphate => diphosphate + beta-farnesene  (cytosol)

2. 3-hydroxy-3-methylglutaryl-coenzyme A reductase 1, EC 1.1.1.34
   2 NADH + (S)-3-hydroxy-3-methylglutaryl-CoA => 2 NAD(+) + CoA + (R)-mevalonate  (cytosol)

3. Acetaldehyde dehydrogenase (acetylating)
   NAD(+) + CoA + acetaldehyde => NADH + acetyl-CoA  (cytosol)

4. phosphotransacetylase
   CoA + acetyl phosphate <=> acetyl-CoA + phosphate  (cytosol)

5. Farnesene synthesis (NADH)
   9 ATP + 6 NADH + 9 acetyl-CoA + 3 H2O => 9 ADP + 6 NAD(+) + 9 CoA + 3 CO2 + 3 phosphate + 3 diphosphate + beta-farnesene  (cytosol)

6. Farnesene synthesis (NADPH)
   9 ATP + 6 NADPH + 9 acetyl-CoA + 3 H2O => 9 ADP + 6 NADP(+) + 9 CoA + 3 CO2 + 3 phosphate + 3 diphosphate + beta-farnesene  (cytosol)

7. phosphoketolase
   D-xylulose 5-phosphate + phosphate => D-glyceraldehyde 3-phosphate + H2O + acetyl phosphate  (cytosol)

8. diphosphate-fructose-6-phosphate 1-phosphotransferase
   beta-D-fructofuranose 6-phosphate + diphosphate => beta-D-fructofuranose 1,6-bisphosphate + phosphate  (cytosol)

9. Second phosphoketolase
   beta-D-fructofuranose 6-phosphate + phosphate => D-erythrose 4-phosphate + H2O + acetyl phosphate  (cytosol)

Boundary reactions, cytosol, leaves the system: beta-farnesene.